AGORA2 Enterococcus faecalis UAA409: Terpenoid backbone biosynthesis
Organism: Enterococcus faecalis UAA409
12 reactions and 6 genes.

1. 1-deoxy-D-xylulose 5-phosphate synthase (DXPS), EC 4.1.3.37
   Glyceraldehyde 3-phosphate + H+ + Pyruvate => CO2 + 1-deoxy-D-xylulose 5-phosphate  (cytosol)

2. 1-deoxy-D-xylulose reductoisomerase (DXPRIi), EC 1.1.1.267
   1-deoxy-D-xylulose 5-phosphate + H+ + NADPH => 2-C-methyl-D-erythritol 4-phosphate + NADP+  (cytosol)

3. 2-C-methyl-D-erythritol 4-phosphate cytidylyltransferase (MEPCT), EC 2.7.7.60
   2-C-methyl-D-erythritol 4-phosphate + CTP + H+ => 4-(cytidine 5-diphospho)-2-C-methyl-D-erythritol + Diphosphate  (cytosol)
   Genes: UIU_RS12535

4. 4-(cytidine 5-diphospho)-2-C-methyl-D-erythritol kinase (CDPMEK), EC 2.7.1.148
   4-(cytidine 5-diphospho)-2-C-methyl-D-erythritol + ATP => 2-phospho-4-(cytidine 5-diphospho)-2-C-methyl-D-erythritol + ADP + H+  (cytosol)
   Genes: UIU_RS17285

5. 2-C-methyl-D-erythritol 2,4-cyclodiphosphate synthase (MECDPS), EC 4.6.1.12
   2-phospho-4-(cytidine 5-diphospho)-2-C-methyl-D-erythritol => 2-C-methyl-D-erythritol 2,4-cyclodiphosphate + CMP  (cytosol)
   Genes: UIU_RS17330

6. 2C-methyl-D-erythritol 2,4 cyclodiphosphate dehydratase (MECDPDH2), EC 1.17.7.1
   2-C-methyl-D-erythritol 2,4-cyclodiphosphate + NADH => 1-hydroxy-2-methyl-2-(E)-butenyl 4-diphosphate + H2O + NAD+  (cytosol)

7. 1-hydroxy-2-methyl-2-(E)-butenyl 4-diphosphate reductase (dmpp) (DMPPS), EC 1.17.1.2
   1-hydroxy-2-methyl-2-(E)-butenyl 4-diphosphate + H+ + NADH => Dimethylallyl diphosphate + H2O + NAD+  (cytosol)

8. geranylgeranyltranstransferase (GGTT), EC 2.5.1.81
   2-trans,6-trans,10-trans-geranylgeranyl diphosphate(3-) + Isopentenyl diphosphate => all-trans-Pentaprenyl diphosphate + Diphosphate  (cytosol)
   Genes: (UIU_RS03725 or UIU_RS12265) or UIU_RS03730

9. trans-pentaprenyltranstransferase (PPTT), EC 2.5.1.90
   Isopentenyl diphosphate + all-trans-Pentaprenyl diphosphate => all-trans-Hexaprenyl diphosphate + Diphosphate  (cytosol)
   Genes: (UIU_RS03725 or UIU_RS12265) or UIU_RS03730

10. trans-hexaprenyltranstransferase (HEXTT), EC 2.5.1.30
   all-trans-Hexaprenyl diphosphate + Isopentenyl diphosphate => all-trans-Heptaprenyl diphosphate + Diphosphate  (cytosol)
   Genes: UIU_RS03730 and (UIU_RS03725 or UIU_RS12265)

11. all-trans-Heptaprenyltransferase (HETT), EC 2.5.1.90
   all-trans-Heptaprenyl diphosphate + Isopentenyl diphosphate => all-trans-Octaprenyl diphosphate + Diphosphate  (cytosol)

12. prenyl transferase (PREN), EC 2.5.1.30
   Farnesyl diphosphate + 4 Isopentenyl diphosphate => all-trans-Heptaprenyl diphosphate + 4 Diphosphate  (cytosol)

Genes: UIU_RS17285, UIU_RS03725, UIU_RS12265, UIU_RS03730, UIU_RS17330, UIU_RS12535